One subsystem of Path2Models BMID000000141680, a genome-scale metabolic model of Magnetospirillum magneticum (strain AMB-1 / ATCC 700264): 29 reactions and 48 genes.
The model assigns no subsystems; reactions are grouped by the KEGG pathway of their KEGG reaction, so a group may be only a fragment of its pathway. Arrows are two-way because the pipeline did not curate directions.

- H2O + crotonoyl-CoA(4-) <=> (S)-3-hydroxybutanoyl-CoA(4-) in the intracellular. (S)-3-Hydroxybutanoyl-CoA hydro-lyase (EC 4.2.1.-, 4.2.1.116, 4.2.1.17, 4.2.1.55), encoded by amb0634 or amb2561 or amb3583 or MetaCyc_GJNU_639_MONOMER or MetaCyc_GJNU_680_MONOMER or MetaCyc_GJNU_717_MONOMER or MetaCyc_GJNU_860_MONOMER or MetaCyc_GJNU_1331_MONOMER or MetaCyc_GJNU_2586_MONOMER or MetaCyc_GJNU_2591_MONOMER or MetaCyc_GJNU_2621_MONOMER or MetaCyc_GJNU_3626_MONOMER or MetaCyc_GJNU_4182_MONOMER.
- H(+) + NADH(2-) + acetoacetyl-CoA(4-) <=> (S)-3-hydroxybutanoyl-CoA(4-) + NAD(+) in the intracellular. (S)-3-Hydroxybutanoyl-CoA:NAD+ oxidoreductase (EC 1.1.1.157, 1.1.1.211, 1.1.1.35), encoded by amb2990 or amb2596 or amb3902.
- H(+) + NADH(2-) + 3-oxohexanoyl-CoA <=> (S)-3-hydroxyhexanoyl-CoA + NAD(+) in the intracellular. (S)-hydroxyhexanoyl-CoA:NAD+ oxidoreductase (EC 1.1.1.211, 1.1.1.35), encoded by amb2990.
- H2O + trans-hex-2-enoyl-CoA <=> (S)-3-hydroxyhexanoyl-CoA in the intracellular. (S)-Hydroxyhexanoyl-CoA hydro-lyase (EC 4.2.1.-, 4.2.1.17, 4.2.1.74), encoded by amb0634 or amb2561 or amb3583.
- H(+) + NADH(2-) + 3-oxooctanoyl-CoA <=> (S)-3-hydroxyoctanoyl-CoA + NAD(+) in the intracellular. (S)-hydroxyoctanoyl-CoA:NAD+ oxidoreductase (EC 1.1.1.211, 1.1.1.35), encoded by amb2990.
- H2O + trans-oct-2-enoyl-CoA <=> (S)-3-hydroxyoctanoyl-CoA in the intracellular. (S)-Hydroxyoctanoyl-CoA hydro-lyase (EC 4.2.1.17, 4.2.1.74), encoded by amb0634 or amb2561 or amb3583.
- H(+) + NADH(2-) + 3-oxodecanoyl-CoA <=> (S)-3-hydroxydecanoyl-CoA + NAD(+) in the intracellular. (S)-hydroxydecanoyl-CoA:NAD+ oxidoreductase (EC 1.1.1.211, 1.1.1.35), encoded by amb2990.
- H2O + trans-dec-2-enoyl-CoA <=> (S)-3-hydroxydecanoyl-CoA in the intracellular. (S)-Hydroxydecanoyl-CoA hydro-lyase (EC 4.2.1.17, 4.2.1.74), encoded by amb0634 or amb2561 or amb3583 or MetaCyc_GJNU_639_MONOMER or MetaCyc_GJNU_680_MONOMER or MetaCyc_GJNU_717_MONOMER or MetaCyc_GJNU_860_MONOMER or MetaCyc_GJNU_1331_MONOMER or MetaCyc_GJNU_2586_MONOMER or MetaCyc_GJNU_2591_MONOMER or MetaCyc_GJNU_2621_MONOMER or MetaCyc_GJNU_3626_MONOMER or MetaCyc_GJNU_4182_MONOMER or MetaCyc_GJNU_175_MONOMER or MetaCyc_GJNU_179_MONOMER or MetaCyc_GJNU_2619_MONOMER or MetaCyc_GJNU_2627_MONOMER.
- H(+) + 2 a reduced rubredoxin + NAD(+) <=> NADH(2-) + 2 an oxidized rubredoxin in the intracellular. rubredoxin:NAD+ oxidoreductase (EC 1.18.1.1, 1.18.1.3, 1.18.1.4), encoded by amb3427.
- H(+) + NADH(2-) + 3-oxolauroyl-CoA <=> (S)-3-hydroxylauroyl-CoA + NAD(+) in the intracellular. (S)-3-hydroxydodecanoyl-CoA:NAD+ oxidoreductase (EC 1.1.1.211, 1.1.1.35), encoded by amb2990.
- H2O + trans-dodec-2-enoyl-CoA(4-) <=> (S)-3-hydroxylauroyl-CoA in the intracellular. (S)-3-Hydroxydodecanoyl-CoA hydro-lyase (EC 4.2.1.17, 4.2.1.74), encoded by amb0634 or amb2561 or amb3583.
- H(+) + NADH(2-) + 3-oxotetradecanoyl-CoA <=> (S)-3-hydroxytetradecanoyl-CoA + NAD(+) in the intracellular. (S)-3-Hydroxytetradecanoyl-CoA:NAD+ oxidoreductase (EC 1.1.1.211, 1.1.1.35), encoded by amb2990.
- H2O + trans-tetradec-2-enoyl-CoA <=> (S)-3-hydroxytetradecanoyl-CoA in the intracellular. (S)-3-Hydroxytetradecanoyl-CoA hydro-lyase (EC 4.2.1.17, 4.2.1.74), encoded by amb0634 or amb2561 or amb3583.
- H(+) + NADH(2-) + 3-oxopalmitoyl-CoA(4-) <=> NAD(+) + (S)-3-hydroxypalmitoyl-CoA in the intracellular. (S)-3-Hydroxyhexadecanoyl-CoA:NAD+ oxidoreductase (EC 1.1.1.211, 1.1.1.35), encoded by amb2990.
- H2O + (E)-hexadec-2-enoyl-CoA <=> (S)-3-hydroxypalmitoyl-CoA in the intracellular. (S)-3-Hydroxyhexadecanoyl-CoA hydro-lyase (EC 4.2.1.17, 4.2.1.74), encoded by amb0634 or amb2561 or amb3583.
- H2O + aldehyde + NAD(+) <=> 2 H(+) + NADH(2-) + fatty acid anion in the intracellular. Aldehyde:NAD+ oxidoreductase (EC 1.2.1.3, 1.2.1.5), encoded by MetaCyc_GJNU_174_MONOMER or MetaCyc_GJNU_813_MONOMER or MetaCyc_GJNU_822_MONOMER or MetaCyc_GJNU_1336_MONOMER or MetaCyc_GJNU_2623_MONOMER or MetaCyc_GJNU_3638_MONOMER.
- H2O + aldehyde + an oxidized electron acceptor <=> H(+) + AH2 + fatty acid anion in the intracellular. aldehyde:acceptor oxidoreductase (EC 1.2.99.3, 1.2.99.6, 1.2.99.7), encoded by MetaCyc_GJNU_1499_MONOMER.
- H(+) + crotonoyl-CoA(4-) + FADH2 <=> H(+) + butanoyl-CoA + FAD in the intracellular. Butanoyl-CoA:oxygen 2-oxidoreductase (EC 1.3.3.6, 1.3.8.1, 1.3.8.7, 1.3.99.-, 1.3.99.2, 1.3.99.3), encoded by amb2588.
- CoA + 3-oxohexanoyl-CoA <=> acetyl-CoA(4-) + butanoyl-CoA in the intracellular. butanoyl-CoA:acetyl-CoA C-butanoyltransferase (EC 2.3.1.155, 2.3.1.16, 2.3.1.9), encoded by amb0842 or amb2595 or amb3598.
- CoA + acetoacetyl-CoA(4-) <=> 2 acetyl-CoA(4-) in the intracellular. Acetyl-CoA:acetyl-CoA C-acetyltransferase (EC 2.3.1.16, 2.3.1.9), encoded by amb0842 or amb2595 or amb3598.
- ATP + oleate + holo-[acyl-carrier protein] <=> diphosphate(3-) + AMP + acyl-[acyl-carrier protein] in the intracellular. Long-chain-fatty-acid:[acyl-carrier-protein] ligase (AMP-forming) (EC 6.2.1.20), encoded by amb2972 or MetaCyc_GJNU_3005_MONOMER.
- diphosphate(3-) + AMP + palmitoyl-CoA <=> palmitate + CoA + ATP in the intracellular. Palmitate:CoA ligase (AMP-forming) (EC 6.2.1.12, 6.2.1.3), encoded by amb3589 or MetaCyc_GJNU_1260_MONOMER or MetaCyc_GJNU_1376_MONOMER or MetaCyc_GJNU_1438_MONOMER or MetaCyc_GJNU_1568_MONOMER or MetaCyc_GJNU_2289_MONOMER or MetaCyc_GJNU_2331_MONOMER or MetaCyc_GJNU_2630_MONOMER or MetaCyc_GJNU_2661_MONOMER or MetaCyc_GJNU_2902_MONOMER or MetaCyc_GJNU_3632_MONOMER or MetaCyc_GJNU_3861_MONOMER or MetaCyc_GJNU_4227_MONOMER.
- H(+) + FADH2 + trans-hex-2-enoyl-CoA <=> H(+) + hexanoyl-CoA + FAD in the intracellular. Hexanoyl-CoA:(acceptor) 2,3-oxidoreductase (EC 1.3.3.6, 1.3.8.1, 1.3.8.7, 1.3.8.8, 1.3.99.-, 1.3.99.13, 1.3.99.2, 1.3.99.3), encoded by amb2588.
- H(+) + octanoyl-CoA(4-) + FAD <=> H(+) + FADH2 + trans-oct-2-enoyl-CoA in the intracellular. Octanoyl-CoA:oxygen 2-oxidoreductase (EC 1.3.3.6, 1.3.8.7, 1.3.8.8, 1.3.99.-, 1.3.99.13, 1.3.99.3), encoded by amb2588.
- H(+) + FADH2 + trans-dec-2-enoyl-CoA <=> H(+) + decanoyl-CoA + FAD in the intracellular. Decanoyl-CoA:(acceptor) 2,3-oxidoreductase (EC 1.3.3.6, 1.3.8.7, 1.3.8.8, 1.3.99.-, 1.3.99.13, 1.3.99.3), encoded by amb2588.
- H(+) + lauroyl-CoA(4-) + FAD <=> H(+) + FADH2 + trans-dodec-2-enoyl-CoA(4-) in the intracellular. Lauroyl-CoA:(acceptor) 2,3-oxidoreductase (EC 1.3.3.6, 1.3.8.7, 1.3.8.8, 1.3.99.-, 1.3.99.13, 1.3.99.3), encoded by amb2588.
- H(+) + CO(2) + crotonoyl-CoA(4-) + FADH2 <=> 2 H(+) + glutaryl-CoA(5-) + FAD in the intracellular. Glutaryl-CoA:(acceptor) 2,3-oxidoreductase (decarboxylating) (EC 1.3.8.6, 1.3.99.7), encoded by amb3231.
- H(+) + myristoyl-CoA(4-) + FAD <=> H(+) + FADH2 + trans-tetradec-2-enoyl-CoA in the intracellular. Tetradecanoyl-CoA:(acceptor) 2,3-oxidoreductase (EC 1.3.3.6, 1.3.8.7, 1.3.8.8, 1.3.8.9, 1.3.99.-, 1.3.99.13, 1.3.99.3), encoded by amb2588.
- H(+) + palmitoyl-CoA + FAD <=> H(+) + FADH2 + (E)-hexadec-2-enoyl-CoA in the intracellular. Palmitoyl-CoA:oxygen 2-oxidoreductase (EC 1.3.3.6, 1.3.8.7, 1.3.8.8, 1.3.8.9, 1.3.99.-, 1.3.99.13, 1.3.99.3), encoded by amb2588.

Subsystem: Fatty acid degradation